Pathway: RNA polymerase - Francisella tularensis subsp. tularensis NE061598
KEGG pathway ftr03020
Organism: Francisella tularensis subsp. tularensis NE061598 (Prokaryotes > Bacteria > other Gammaproteobacteria > Francisella)
Projected from a reference pathway through KEGG orthologs, so not all of it need apply to this organism.
Class: Genetic Information Processing > Transcription

[Genes]
* rpoB (NE061598_00825): DNA-directed RNA polymerase subunit beta [K03043; EC 2.7.7.6]
* NE061598_00830: DNA-directed RNA polymerase, beta' subunit/160 kD subunit [K03046; EC 2.7.7.6]
* NE061598_01940: DNA-directed RNA polymerase subunit alpha [K03040; EC 2.7.7.6]
* NE061598_08040: DNA-directed RNA polymerase subunit alpha [K03040; EC 2.7.7.6]
* NE061598_04010: DNA-directed RNA polymerase, omega subunit [K03060; EC 2.7.7.6]
